A KEGG organism pathway
Organism: Methanosphaera sp. BMS (Prokaryotes > Archaea > Methanobacteriota > Methanosphaera)
The steps and any description are KEGG's general ones. This genome's genes are matched to them by orthology.
Only part of this genome's gene assignments is listed here.

[Reaction sequence 1]
1. 2-Oxoglutarate + Acetyl-CoA <=> (R)-2-Hydroxybutane-1,2,4-tricarboxylate. Acetyl-CoA + H2O + 2-Oxoglutarate <=> (R)-2-Hydroxybutane-1,2,4-tricarboxylate + CoA (R00271, EC 2.3.3.14). Catalysed by methanogen homocitrate synthase: aksA (AW729_10320).
2. (R)-2-Hydroxybutane-1,2,4-tricarboxylate <=> (Z)-But-1-ene-1,2,4-tricarboxylate. (R)-2-Hydroxybutane-1,2,4-tricarboxylate <=> (Z)-But-1-ene-1,2,4-tricarboxylate + H2O (R03444, EC 4.2.1.114). Catalysed by methanogen homoaconitase large subunit: AW729_10315; methanogen homoaconitase small subunit: AW729_05200.
3. (Z)-But-1-ene-1,2,4-tricarboxylate <=> Homoisocitrate. Homoisocitrate <=> (Z)-But-1-ene-1,2,4-tricarboxylate + H2O (R04371, EC 4.2.1.114). Catalysed by methanogen homoaconitase large subunit: AW729_10315; methanogen homoaconitase small subunit: AW729_05200.
  Alternative to steps 2-3: (R)-2-Hydroxybutane-1,2,4-tricarboxylate <=> Homoisocitrate (R09720, EC 4.2.1.114). Catalysed by methanogen homoaconitase large subunit: AW729_10315; methanogen homoaconitase small subunit: AW729_05200.
4. Homoisocitrate <=> 2-Oxoadipate. Homoisocitrate + NAD+ <=> 2-Oxoadipate + CO2 + NADH + H+ (R01934, EC 1.1.1.87). Catalysed by methanogen homoisocitrate dehydrogenase: AW729_04705.
5. 2-Oxoadipate + Acetyl-CoA <=> (R)-(Homo)2-citrate. 2-Oxoadipate + Acetyl-CoA + H2O <=> (R)-(Homo)2-citrate + CoA (R08331, EC 2.3.3.-). Catalysed by methanogen homocitrate synthase: aksA.
6. (R)-(Homo)2-citrate <=> cis-(Homo)2-aconitate. (R)-(Homo)2-citrate <=> cis-(Homo)2-aconitate + H2O (R10392, EC 4.2.1.114). Catalysed by methanogen homoaconitase large subunit: AW729_10315; methanogen homoaconitase small subunit: AW729_05200.
7. cis-(Homo)2-aconitate <=> (-)-threo-Iso(homo)2-citrate. cis-(Homo)2-aconitate + H2O <=> (-)-threo-Iso(homo)2-citrate (R10393, EC 4.2.1.114). Catalysed by methanogen homoaconitase large subunit: AW729_10315; methanogen homoaconitase small subunit: AW729_05200.
  Alternative to steps 6-7: (R)-(Homo)2-citrate <=> (-)-threo-Iso(homo)2-citrate (R10391, EC 4.2.1.114). Catalysed by methanogen homoaconitase large subunit: AW729_10315; methanogen homoaconitase small subunit: AW729_05200.
8. (-)-threo-Iso(homo)2-citrate <=> 2-Oxopimelate. (-)-threo-Iso(homo)2-citrate + NAD+ <=> 2-Oxopimelate + CO2 + NADH + H+ (R08214, EC 1.1.1.-). Catalysed by methanogen homoisocitrate dehydrogenase: AW729_04705.
9. 2-Oxopimelate + Acetyl-CoA <=> (R)-(Homo)3-citrate. 2-Oxopimelate + Acetyl-CoA + H2O <=> (R)-(Homo)3-citrate + CoA (R08332, EC 2.3.3.-). Catalysed by methanogen homocitrate synthase: aksA.
10. (R)-(Homo)3-citrate <=> cis-(Homo)3-aconitate. (R)-(Homo)3-citrate <=> cis-(Homo)3-aconitate + H2O (R10395, EC 4.2.1.114). Catalysed by methanogen homoaconitase large subunit: AW729_10315; methanogen homoaconitase small subunit: AW729_05200.
11. cis-(Homo)3-aconitate <=> (-)-threo-Iso(homo)3-citrate. cis-(Homo)3-aconitate + H2O <=> (-)-threo-Iso(homo)3-citrate (R10396, EC 4.2.1.114). Catalysed by methanogen homoaconitase large subunit: AW729_10315; methanogen homoaconitase small subunit: AW729_05200.
  Alternative to steps 10-11: (R)-(Homo)3-citrate <=> (-)-threo-Iso(homo)3-citrate (R10394, EC 4.2.1.114). Catalysed by methanogen homoaconitase large subunit: AW729_10315; methanogen homoaconitase small subunit: AW729_05200.
12. (-)-threo-Iso(homo)3-citrate <=> 2-Oxosuberate. (-)-threo-Iso(homo)3-citrate + NAD+ <=> 2-Oxosuberate + CO2 + NADH + H+ (R08215, EC 1.1.1.-). Catalysed by methanogen homoisocitrate dehydrogenase: AW729_04705.

[Reaction sequence 2]
1. Acetyl-CoA <=> Pyruvate. 2 Reduced ferredoxin + Acetyl-CoA + CO2 + 2 H+ <=> 2 Oxidized ferredoxin + Pyruvate + CoA (R01196, EC 1.2.7.1, 1.2.7.11). Catalysed by pyruvate ferredoxin oxidoreductase alpha subunit: porA (AW729_05410); pyruvate ferredoxin oxidoreductase beta subunit: AW729_05405; pyruvate ferredoxin oxidoreductase delta subunit: AW729_05415; pyruvate ferredoxin oxidoreductase gamma subunit: AW729_05420; 2-oxoglutarate/2-oxoacid ferredoxin oxidoreductase subunit alpha: AW729_08560; 2-oxoglutarate/2-oxoacid ferredoxin oxidoreductase subunit beta: AW729_08565.
2. Pyruvate <=> Oxaloacetate. ATP + Pyruvate + HCO3- <=> ADP + Orthophosphate + Oxaloacetate (R00344, EC 6.4.1.1). Catalysed by pyruvate carboxylase subunit A: AW729_02765; pyruvate carboxylase subunit B: AW729_09895.
3. Oxaloacetate <=> (S)-Malate. (S)-Malate + NAD+ <=> Oxaloacetate + NADH + H+ (R00342, EC 1.1.1.37). Catalysed by malate dehydrogenase: AW729_04695.
4. (S)-Malate <=> Fumarate. (S)-Malate <=> Fumarate + H2O (R01082, EC 4.2.1.2). Catalysed by fumarate hydratase subunit alpha: AW729_05395; fumarate hydratase subunit beta: AW729_03355.
5. Fumarate <=> Succinate. Fumarate + Coenzyme M + Coenzyme B <=> Succinate + Coenzyme M 7-mercaptoheptanoylthreonine-phosphate heterodisulfide (R10660, EC 1.3.4.1). Catalysed by fumarate reductase (CoM/CoB) subunit A: sdhA (AW729_06205); fumarate reductase (CoM/CoB) subunit B: AW729_10665.
6. Succinate <=> Succinyl-CoA. ATP + Succinate + CoA <=> ADP + Orthophosphate + Succinyl-CoA (R00405, EC 6.2.1.5). Catalysed by succinyl-CoA synthetase alpha subunit: AW729_04295; succinyl-CoA synthetase beta subunit: AW729_08575.
7. Succinyl-CoA <=> 2-Oxoglutarate. 2 Reduced ferredoxin + Succinyl-CoA + CO2 + 2 H+ <=> 2 Oxidized ferredoxin + 2-Oxoglutarate + CoA (R01197, EC 1.2.7.11, 1.2.7.3). Catalysed by 2-oxoglutarate/2-oxoacid ferredoxin oxidoreductase subunit alpha: AW729_08560; 2-oxoglutarate/2-oxoacid ferredoxin oxidoreductase subunit beta: AW729_08565; 2-oxoglutarate ferredoxin oxidoreductase subunit delta: AW729_08555; 2-oxoglutarate ferredoxin oxidoreductase subunit gamma: AW729_08570.

[Reaction sequence 3]
1. Methanol <=> 2-(Methylthio)ethanesulfonate. Methanol + Coenzyme M <=> 2-(Methylthio)ethanesulfonate + H2O (R09098, EC 2.1.1.246, 2.1.1.90). Catalysed by methanol---5-hydroxybenzimidazolylcobamide Co-methyltransferase: AW729_03460, AW729_06185; [methyl-Co(III) methanol/glycine betaine-specific corrinoid protein]:coenzyme M methyltransferase: AW729_02405, AW729_06195, AW729_10490; methanol corrinoid protein: AW729_03465, AW729_06180.
2. 2-(Methylthio)ethanesulfonate + Coenzyme B <=> Methane + Coenzyme M 7-mercaptoheptanoylthreonine-phosphate heterodisulfide. Coenzyme B + 2-(Methylthio)ethanesulfonate <=> Coenzyme M 7-mercaptoheptanoylthreonine-phosphate heterodisulfide + Methane (R04541, EC 2.8.4.1). Catalysed by methyl-coenzyme M reductase alpha subunit: AW729_05480; methyl-coenzyme M reductase beta subunit: AW729_05495; methyl-coenzyme M reductase gamma subunit: AW729_05485.
3. Coenzyme M 7-mercaptoheptanoylthreonine-phosphate heterodisulfide <=> Coenzyme B. Coenzyme B + Coenzyme M + 2 Oxidized ferredoxin <=> Coenzyme M 7-mercaptoheptanoylthreonine-phosphate heterodisulfide + 2 Reduced ferredoxin + 2 H+ (R11931, EC 1.8.7.3). Catalysed by heterodisulfide reductase subunit A2: AW729_07990; heterodisulfide reductase subunit B2: AW729_10830; heterodisulfide reductase subunit C2: AW729_10825; heterodisulfide reductase subunit A1: AW729_06500; heterodisulfide reductase subunit B1: AW729_06505; heterodisulfide reductase subunit C1: AW729_06510. Alternatively: Coenzyme B + Coenzyme M + 2 Coenzyme F420 + 2 Reduced ferredoxin + 2 H+ <=> Coenzyme M 7-mercaptoheptanoylthreonine-phosphate heterodisulfide + 2 Reduced coenzyme F420 + 2 Oxidized ferredoxin (R11928, EC 1.8.98.4). Catalysed by heterodisulfide reductase subunit A2: AW729_07990; heterodisulfide reductase subunit B2: AW729_10830; heterodisulfide reductase subunit C2: AW729_10825. Alternatively: Coenzyme B + Coenzyme M + 2 Reduced ferredoxin + 2 H+ <=> Coenzyme M 7-mercaptoheptanoylthreonine-phosphate heterodisulfide + 2 Oxidized ferredoxin + 2 Hydrogen (R11943, EC 1.8.98.5). Catalysed by heterodisulfide reductase subunit A2: AW729_07990; heterodisulfide reductase subunit B2: AW729_10830; heterodisulfide reductase subunit C2: AW729_10825; F420-non-reducing hydrogenase large subunit: AW729_05505; F420-non-reducing hydrogenase iron-sulfur subunit: AW729_02750, AW729_05515; F420-non-reducing hydrogenase small subunit: AW729_05510. Alternatively: Coenzyme B + Coenzyme M + 2 Reduced ferredoxin + 2 CO2 + 2 H+ <=> Coenzyme M 7-mercaptoheptanoylthreonine-phosphate heterodisulfide + 2 Oxidized ferredoxin + 2 Formate (R11944, EC 1.8.98.6). Catalysed by formate dehydrogenase (coenzyme F420) beta subunit: AW729_02755; heterodisulfide reductase subunit A2: AW729_07990; heterodisulfide reductase subunit B2: AW729_10830; heterodisulfide reductase subunit C2: AW729_10825; F420-non-reducing hydrogenase iron-sulfur subunit: AW729_02750, AW729_05515; formate dehydrogenase (coenzyme F420) alpha subunit: AW729_02760.

[Reaction sequence 4]
1. 5-Amino-6-(1-D-ribitylamino)uracil <=> 5-Amino-5-(4-hydroxybenzyl)-6-(D-ribitylimino)-5,6-dihydrouracil. 5-Amino-6-(1-D-ribitylamino)uracil + L-Tyrosine + S-Adenosyl-L-methionine <=> 5-Amino-5-(4-hydroxybenzyl)-6-(D-ribitylimino)-5,6-dihydrouracil + Iminoglycine + L-Methionine + 5'-Deoxyadenosine (R12161, EC 2.5.1.147). Catalysed by 5-amino-6-(D-ribitylamino)uracil---L-tyrosine 4-hydroxyphenyl transferase: cofH (AW729_05100).
2. 5-Amino-5-(4-hydroxybenzyl)-6-(D-ribitylimino)-5,6-dihydrouracil <=> 7,8-Didemethyl-8-hydroxy-5-deazariboflavin. 5-Amino-5-(4-hydroxybenzyl)-6-(D-ribitylimino)-5,6-dihydrouracil + S-Adenosyl-L-methionine <=> 7,8-Didemethyl-8-hydroxy-5-deazariboflavin + Ammonia + L-Methionine + 5'-Deoxyadenosine (R12162, EC 4.3.1.32). Catalysed by 7,8-didemethyl-8-hydroxy-5-deazariboflavin synthase: cofG (AW729_05670).
3. New starting compound: (2S)-2-Phospholactate <=> (2S)-Lactyl-2-diphospho-5'-guanosine. (2S)-2-Phospholactate + GTP <=> (2S)-Lactyl-2-diphospho-5'-guanosine + Diphosphate (R09397, EC 2.7.7.68). Catalysed by 2-phospho-L-lactate/phosphoenolpyruvate guanylyltransferase: AW729_10865.
4. (2S)-Lactyl-2-diphospho-5'-guanosine + 7,8-Didemethyl-8-hydroxy-5-deazariboflavin <=> Coenzyme F420-0. 7,8-Didemethyl-8-hydroxy-5-deazariboflavin + (2S)-Lactyl-2-diphospho-5'-guanosine <=> Coenzyme F420-0 + GMP (R09398, EC 2.7.8.28). Catalysed by LPPG:FO 2-phospho-L-lactate transferase: AW729_08505.
5. Coenzyme F420-0 <=> Coenzyme F420-1. Coenzyme F420-0 + GTP + L-Glutamate <=> Coenzyme F420-1 + GDP + Orthophosphate (R09399, EC 6.3.2.31). Catalysed by coenzyme F420-0:L-glutamate ligase / coenzyme F420-1:gamma-L-glutamate ligase: AW729_08510.
6. Coenzyme F420-1 <=> Coenzyme F420. Coenzyme F420-1 + GTP + L-Glutamate <=> Coenzyme F420 + GDP + Orthophosphate (R09400, EC 6.3.2.34). Catalysed by coenzyme F420-0:L-glutamate ligase / coenzyme F420-1:gamma-L-glutamate ligase: AW729_08510.

[Reaction sequence 5]
1. Phosphoenolpyruvate <=> (2R)-O-Phospho-3-sulfolactate. (2R)-O-Phospho-3-sulfolactate <=> Sulfite + Phosphoenolpyruvate (R07476, EC 4.4.1.19). Catalysed by phosphosulfolactate synthase: AW729_09300.
2. (2R)-O-Phospho-3-sulfolactate <=> (2R)-3-Sulfolactate. (2R)-O-Phospho-3-sulfolactate + H2O <=> (2R)-3-Sulfolactate + Orthophosphate (R05789, EC 3.1.3.71). Catalysed by 2-phosphosulfolactate phosphatase: AW729_03565.
3. (2R)-3-Sulfolactate <=> 3-Sulfopyruvate. (2R)-3-Sulfolactate + NAD+ <=> 3-Sulfopyruvate + NADH + H+ (R07136, EC 1.1.1.337, 1.1.1.37). Catalysed by malate dehydrogenase: AW729_04695; L-2-hydroxycarboxylate dehydrogenase (NAD+): AW729_05750.
4. 3-Sulfopyruvate <=> Sulfoacetaldehyde. 3-Sulfopyruvate <=> Sulfoacetaldehyde + CO2 (R05774, EC 4.1.1.79). Catalysed by sulfopyruvate decarboxylase subunit alpha: AW729_05755; sulfopyruvate decarboxylase subunit beta: AW729_05760.
5. Sulfoacetaldehyde <=> Coenzyme M. [Protein]-S-sulfanyl-L-cysteine + Sulfoacetaldehyde + 4 Reduced ferredoxin + 4 H+ <=> [Protein]-L-cysteine + Coenzyme M + 4 Oxidized ferredoxin (R09153, EC 2.8.1.17). Catalysed by sulfoacetaldehyde sulfurtransferase: AW729_09370.

[Reaction sequence 6]
1. D-Fructose 6-phosphate <=> D-arabino-Hex-3-ulose 6-phosphate. D-arabino-Hex-3-ulose 6-phosphate <=> D-Fructose 6-phosphate (R05339, EC 5.3.1.27). Catalysed by 6-phospho-3-hexuloisomerase: AW729_00875, AW729_05950.
2. D-arabino-Hex-3-ulose 6-phosphate <=> D-Ribulose 5-phosphate. D-Ribulose 5-phosphate + Formaldehyde <=> D-arabino-Hex-3-ulose 6-phosphate (R05338, EC 4.1.2.43). Catalysed by 3-hexulose-6-phosphate synthase: AW729_08735; bifunctional enzyme Fae/Hps: AW729_07875.
3. D-Ribulose 5-phosphate <=> D-Ribose 5-phosphate. D-Ribose 5-phosphate <=> D-Ribulose 5-phosphate (R01056, EC 5.3.1.6). Catalysed by ribose 5-phosphate isomerase A: AW729_00045.

[Reaction sequence 7]
1. CO2 <=> Formylmethanofuran. Formylmethanofuran + 2 Oxidized ferredoxin + H2O <=> Methanofuran + 2 Reduced ferredoxin + CO2 + 2 H+ (R03015, EC 1.2.7.12). Catalysed by formylmethanofuran dehydrogenase subunit A: AW729_05965; formylmethanofuran dehydrogenase subunit B: AW729_05970; formylmethanofuran dehydrogenase subunit C: AW729_05960; formylmethanofuran dehydrogenase subunit D: AW729_05975; 4Fe-4S ferredoxin: AW729_05980.
2. Formylmethanofuran <=> 5-Formyl-5,6,7,8-tetrahydromethanopterin. Formylmethanofuran + 5,6,7,8-Tetrahydromethanopterin <=> Methanofuran + 5-Formyl-5,6,7,8-tetrahydromethanopterin (R03390, EC 2.3.1.101). Catalysed by formylmethanofuran--tetrahydromethanopterin N-formyltransferase: AW729_06880, AW729_07855.
3. 5-Formyl-5,6,7,8-tetrahydromethanopterin <=> 5,10-Methenyltetrahydromethanopterin. 5,10-Methenyltetrahydromethanopterin + H2O <=> 5-Formyl-5,6,7,8-tetrahydromethanopterin + H+ (R03464, EC 3.5.4.27). Catalysed by methenyltetrahydromethanopterin cyclohydrolase: AW729_09545.
4. 5,10-Methenyltetrahydromethanopterin <=> 5,10-Methylenetetrahydromethanopterin. 5,10-Methylenetetrahydromethanopterin + Coenzyme F420 + H+ <=> 5,10-Methenyltetrahydromethanopterin + Reduced coenzyme F420 (R04456, EC 1.5.98.1). Catalysed by methylenetetrahydromethanopterin dehydrogenase: AW729_06295.
5. 5,10-Methylenetetrahydromethanopterin <=> 5-Methyl-5,6,7,8-tetrahydromethanopterin. 5,10-Methylenetetrahydromethanopterin + Reduced coenzyme F420 <=> 5-Methyl-5,6,7,8-tetrahydromethanopterin + Coenzyme F420 (R04464, EC 1.5.98.2). Catalysed by 5,10-methylenetetrahydromethanopterin reductase: AW729_10140.
6. 5-Methyl-5,6,7,8-tetrahydromethanopterin + Coenzyme M => 2-(Methylthio)ethanesulfonate. 5-Methyl-5,6,7,8-tetrahydromethanopterin + Coenzyme M + 2 Sodium cation(side 1) <=> 5,6,7,8-Tetrahydromethanopterin + 2-(Methylthio)ethanesulfonate + 2 Sodium cation(side 2) (R04347, EC 7.2.1.4). Catalysed by tetrahydromethanopterin S-methyltransferase subunit A: AW729_05615; tetrahydromethanopterin S-methyltransferase subunit C: AW729_05625; tetrahydromethanopterin S-methyltransferase subunit D: AW729_05630; tetrahydromethanopterin S-methyltransferase subunit E: AW729_05635; tetrahydromethanopterin S-methyltransferase subunit F: AW729_05610; tetrahydromethanopterin S-methyltransferase subunit G: AW729_05605; tetrahydromethanopterin S-methyltransferase subunit H: AW729_05600.
7. 2-(Methylthio)ethanesulfonate + Coenzyme B <=> Methane + Coenzyme M 7-mercaptoheptanoylthreonine-phosphate heterodisulfide. Reaction R04541 (AW729_05480, AW729_05495, AW729_05485), as in step 2 of reaction sequence 3.
8. Coenzyme M 7-mercaptoheptanoylthreonine-phosphate heterodisulfide <=> Coenzyme B + Coenzyme M. Reaction R11931 (AW729_07990, AW729_10830, AW729_10825, AW729_06500, AW729_06505, AW729_06510), as in step 3 of reaction sequence 3. Alternatively: Reaction R11928 (AW729_07990, AW729_10830, AW729_10825), as in step 3 of reaction sequence 3. Alternatively: Reaction R11943 (AW729_07990, AW729_10830, AW729_10825, AW729_05505, AW729_02750, AW729_05515, AW729_05510), as in step 3 of reaction sequence 3. Alternatively: Reaction R11944 (AW729_02755, AW729_07990, AW729_10830, AW729_10825, AW729_02750, AW729_05515, AW729_02760), as in step 3 of reaction sequence 3.

[Reaction sequence 8 (genes listed for only part of it)]
1. Acetyl-CoA <=> Pyruvate. Reaction R01196 (porA, AW729_05405, AW729_05415, AW729_05420, AW729_08560, AW729_08565), as in step 1 of reaction sequence 2.
2. Pyruvate <=> Phosphoenolpyruvate. ATP + Pyruvate + H2O <=> AMP + Phosphoenolpyruvate + Orthophosphate (R00199, EC 2.7.9.2). Catalysed by pyruvate, water dikinase: AW729_05450.
3. Phosphoenolpyruvate <=> Oxaloacetate. Reaction R00345.
  Alternative to steps 2-3: Pyruvate <=> Oxaloacetate. Reaction R00344 (AW729_02765, AW729_09895), as in step 2 of reaction sequence 2.
4. Oxaloacetate <=> (S)-Malate. Reaction R00342 (AW729_04695), as in step 3 of reaction sequence 2.
5. (S)-Malate <=> Fumarate. Reaction R01082 (AW729_05395, AW729_03355), as in step 4 of reaction sequence 2.
6. Fumarate <=> Succinate. Quinone + Succinate <=> Hydroquinone + Fumarate (R02164, EC 1.3.5.1). Catalysed by succinate dehydrogenase flavoprotein subunit: AW729_01140; succinate dehydrogenase iron-sulfur subunit: AW729_01135.
7. Succinate <=> Succinyl-CoA. Reaction R00405 (AW729_04295, AW729_08575), as in step 6 of reaction sequence 2.
8. Succinyl-CoA <=> 2-Oxoglutarate. Reaction R01197 (AW729_08560, AW729_08565, AW729_08555, AW729_08570), as in step 7 of reaction sequence 2.
9. 2-Oxoglutarate <=> Isocitrate. Reaction R00267.
10. Isocitrate <=> cis-Aconitate. Reaction R01900.
11. cis-Aconitate <=> Citrate. Reaction R01325.
12. Citrate <=> (3S)-Citryl-CoA. Reaction R01322.
13. (3S)-Citryl-CoA <=> Oxaloacetate + Acetyl-CoA. Reaction R00354.

[Reaction sequence 9 (genes listed for only part of it)]
1. Sirohydrochlorin <=> Nickel-sirohydrochlorin. Sirohydrochlorin + Nickel(2+) <=> Nickel-sirohydrochlorin + 2 H+ (R11626, EC 4.99.1.11). Catalysed by sirohydrochlorin cobalto/nickelchelatase: AW729_07475.
2. Nickel-sirohydrochlorin <=> Nickel-sirohydrochlorin a,c-diamide. Reaction R11627.
3. Nickel-sirohydrochlorin a,c-diamide <=> 15,17(3)-Seco-F430-17(3)-acid. ATP + Nickel-sirohydrochlorin a,c-diamide + 3 Reduced acceptor + H2O <=> ADP + Orthophosphate + 15,17(3)-Seco-F430-17(3)-acid + 3 Acceptor (R11628, EC 6.3.3.7). Catalysed by Ni-sirohydrochlorin a,c-diamide reductive cyclase subunit CfbC: AW729_10175; Ni-sirohydrochlorin a,c-diamide reductive cyclase subunit CfbD: AW729_08130.
4. 15,17(3)-Seco-F430-17(3)-acid <=> Coenzyme F430. 15,17(3)-Seco-F430-17(3)-acid + ATP <=> Coenzyme F430 + ADP + Orthophosphate (R11629, EC 6.4.1.9). Catalysed by coenzyme F430 synthetase: AW729_08865.

[Further reactions]
  Acetoacetyl-CoA <=> Acetyl-CoA. 2 Acetyl-CoA <=> CoA + Acetoacetyl-CoA (R00238, EC 2.3.1.9). Catalysed by acetyl-CoA C-acetyltransferase: AW729_06550.
  2-Hydroxymuconate <=> gamma-Oxalocrotonate (R03966, EC 5.3.2.6). Catalysed by 4-oxalocrotonate tautomerase: AW729_06365.
  2-Hydroxy-5-methyl-cis,cis-muconate <=> 2-Oxo-5-methyl-cis-muconate (R05389, EC 5.3.2.6). Catalysed by 4-oxalocrotonate tautomerase: AW729_06365.
  2-Oxoglutarate <=> L-Glutamate. L-Glutamate + NADP+ + H2O <=> 2-Oxoglutarate + Ammonia + NADPH + H+ (R00248, EC 1.4.1.4). Catalysed by glutamate dehydrogenase (NADP+): AW729_08445.
  3-Phospho-D-glycerate <=> 3-Phospho-D-glyceroyl phosphate. ATP + 3-Phospho-D-glycerate <=> ADP + 3-Phospho-D-glyceroyl phosphate (R01512, EC 2.7.2.3). Catalysed by phosphoglycerate kinase: AW729_08605.
  3-Phospho-D-glyceroyl phosphate <=> D-Glyceraldehyde 3-phosphate. D-Glyceraldehyde 3-phosphate + Orthophosphate + NAD+ <=> 3-Phospho-D-glyceroyl phosphate + NADH + H+ (R01061, EC 1.2.1.59). Catalysed by glyceraldehyde-3-phosphate dehydrogenase (NAD(P)+) (phosphorylating): AW729_08800.
  3-Phospho-D-glyceroyl phosphate <=> D-Glyceraldehyde 3-phosphate. D-Glyceraldehyde 3-phosphate + Orthophosphate + NADP+ <=> 3-Phospho-D-glyceroyl phosphate + NADPH + H+ (R01063, EC 1.2.1.59). Catalysed by glyceraldehyde-3-phosphate dehydrogenase (NAD(P)+) (phosphorylating): AW729_08800.
  D-Glyceraldehyde 3-phosphate <=> Glycerone phosphate (R01015, EC 5.3.1.1). Catalysed by triosephosphate isomerase (TIM): AW729_08600.
  D-Glyceraldehyde 3-phosphate + Glycerone phosphate <=> D-Fructose 1,6-bisphosphate. D-Fructose 1,6-bisphosphate <=> Glycerone phosphate + D-Glyceraldehyde 3-phosphate (R01068, EC 4.1.2.13). Catalysed by fructose 1,6-bisphosphate aldolase/phosphatase: AW729_04710; fructose-bisphosphate aldolase / 2-amino-3,7-dideoxy-D-threo-hept-6-ulosonate synthase: AW729_06715.
  D-Fructose 1,6-bisphosphate <=> D-Fructose 6-phosphate. D-Fructose 1,6-bisphosphate + H2O <=> D-Fructose 6-phosphate + Orthophosphate (R00762, EC 3.1.3.11). Catalysed by fructose 1,6-bisphosphate aldolase/phosphatase: AW729_04710.
  Glycine <=> L-Serine. 5,10-Methylenetetrahydrofolate + Glycine + H2O <=> Tetrahydrofolate + L-Serine (R00945, EC 2.1.2.1). Catalysed by glycine hydroxymethyltransferase: AW729_08030.
  Hydroxypyruvate <=> D-Glycerate. D-Glycerate + NAD+ <=> Hydroxypyruvate + NADH + H+ (R01388, EC 1.1.1.29). Catalysed by glycerate dehydrogenase: AW729_00320.
  2-Phospho-D-glycerate <=> Phosphoenolpyruvate. 2-Phospho-D-glycerate <=> Phosphoenolpyruvate + H2O (R00658, EC 4.2.1.11). Catalysed by enolase 1/2/3: AW729_01775.
  Phenylacetic acid <=> Phenylacetyl-CoA. ATP + Phenylacetic acid + CoA <=> AMP + Diphosphate + Phenylacetyl-CoA (R02539, EC 6.2.1.30). Catalysed by phenylacetate-CoA ligase: AW729_10685, AW729_10850.
  (3S)-3-Hydroxyadipyl-CoA <=> 3-Oxoadipyl-CoA. (3S)-3-Hydroxyadipyl-CoA + NAD+ <=> 3-Oxoadipyl-CoA + NADH + H+ (R06941, EC 1.1.1.157). Catalysed by 3-hydroxybutyryl-CoA dehydrogenase: AW729_02425.
  Acetate <=> Acetyl-CoA. ATP + Acetate + CoA <=> AMP + Diphosphate + Acetyl-CoA (R00235, EC 6.2.1.1). Catalysed by acetyl-CoA synthetase: AW729_05850.
  L-Aspartate <=> 4-Phospho-L-aspartate. ATP + L-Aspartate <=> ADP + 4-Phospho-L-aspartate (R00480, EC 2.7.2.4). Catalysed by aspartate kinase: AW729_06590.
  4-Phospho-L-aspartate <=> L-Aspartate 4-semialdehyde. L-Aspartate 4-semialdehyde + Orthophosphate + NADP+ <=> 4-Phospho-L-aspartate + NADPH + H+ (R02291, EC 1.2.1.11). Catalysed by aspartate-semialdehyde dehydrogenase: AW729_06575.
  Acetate <=> Acetyl-CoA. ATP + Acetate + CoA <=> ADP + Acetyl-CoA + Orthophosphate (R00229, EC 6.2.1.13). Catalysed by acetate---CoA ligase (ADP-forming): AW729_02790.
  Glycolate <=> Glyoxylate. Glycolate + NAD+ <=> Glyoxylate + NADH + H+ (R00717, EC 1.1.1.29). Catalysed by glycerate dehydrogenase: AW729_00320.
  Pyruvate <=> Phosphoenolpyruvate. ATP + Pyruvate <=> ADP + Phosphoenolpyruvate (R00200, EC 2.7.1.40). Catalysed by pyruvate kinase: AW729_02970.
  3-Phosphonopyruvate <=> Phosphonoacetaldehyde. 3-Phosphonopyruvate <=> Phosphonoacetaldehyde + CO2 (R04053, EC 4.1.1.82). Catalysed by phosphonopyruvate decarboxylase: AW729_03840.
  Phosphoenolpyruvate <=> Enolpyruvoyl-2-diphospho-5'-guanosine. Phosphoenolpyruvate + GTP <=> Enolpyruvoyl-2-diphospho-5'-guanosine + Diphosphate (R12646, EC 2.7.7.105). Catalysed by 2-phospho-L-lactate/phosphoenolpyruvate guanylyltransferase: AW729_10865.
  Enolpyruvoyl-2-diphospho-5'-guanosine + 7,8-Didemethyl-8-hydroxy-5-deazariboflavin <=> Dehydro coenzyme F420-0. Enolpyruvoyl-2-diphospho-5'-guanosine + 7,8-Didemethyl-8-hydroxy-5-deazariboflavin <=> GMP + Dehydro coenzyme F420-0 (R12648, EC 2.7.8.28). Catalysed by LPPG:FO 2-phospho-L-lactate transferase: AW729_08505.
  Pyruvate <=> Acetyl-CoA. Pyruvate + CoA + NAD+ <=> Acetyl-CoA + CO2 + NADH + H+ (R00209, EC 1.2.1.104). Catalysed by dihydrolipoyl dehydrogenase: AW729_10505.
  (S)-3-Hydroxybutanoyl-CoA <=> Acetoacetyl-CoA. (S)-3-Hydroxybutanoyl-CoA + NADP+ <=> Acetoacetyl-CoA + NADPH + H+ (R01976, EC 1.1.1.157). Catalysed by 3-hydroxybutyryl-CoA dehydrogenase: AW729_02425.
  2-Oxoglutarate <=> Succinyl-CoA. 2-Oxoglutarate + CoA + NAD+ <=> Succinyl-CoA + CO2 + NADH + H+ (R08549, EC 1.2.1.105). Catalysed by dihydrolipoyl dehydrogenase: AW729_10505.
  L-Glutamate <=> L-Glutamyl-tRNA(Glu). tRNA(Glu) + L-Glutamate + ATP <=> L-Glutamyl-tRNA(Glu) + Diphosphate + AMP (R05578, EC 6.1.1.17). Catalysed by glutamyl-tRNA synthetase: gltX (AW729_02805).
  L-Glutamyl-tRNA(Glu) <=> (S)-4-Amino-5-oxopentanoate. L-Glutamyl-tRNA(Glu) + NADPH + H+ <=> (S)-4-Amino-5-oxopentanoate + tRNA(Glu) + NADP+ (R04109, EC 1.2.1.70). Catalysed by glutamyl-tRNA reductase: AW729_08480.
  (S)-4-Amino-5-oxopentanoate <=> 5-Aminolevulinate. 5-Aminolevulinate <=> (S)-4-Amino-5-oxopentanoate (R02272, EC 5.4.3.8). Catalysed by glutamate-1-semialdehyde 2,1-aminomutase: AW729_09865.
  5-Aminolevulinate <=> Porphobilinogen. 2 5-Aminolevulinate <=> Porphobilinogen + 2 H2O (R00036, EC 4.2.1.24). Catalysed by porphobilinogen synthase: AW729_04960.
  Porphobilinogen <=> Hydroxymethylbilane. 4 Porphobilinogen + H2O <=> Hydroxymethylbilane + 4 Ammonia (R00084, EC 2.5.1.61). Catalysed by hydroxymethylbilane synthase: AW729_08860.
  Hydroxymethylbilane <=> Uroporphyrinogen III. Hydroxymethylbilane <=> Uroporphyrinogen III + H2O (R03165, EC 4.2.1.75). Catalysed by uroporphyrinogen-III synthase: AW729_09810.
  Uroporphyrinogen III <=> Precorrin 2. 2 S-Adenosyl-L-methionine + Uroporphyrinogen III <=> 2 S-Adenosyl-L-homocysteine + Precorrin 2 (R03194, EC 2.1.1.107). Catalysed by uroporphyrin-III C-methyltransferase: AW729_09805.
  3-Phospho-D-glycerate <=> 3-Phosphonooxypyruvate. 3-Phospho-D-glycerate + NAD+ <=> 3-Phosphonooxypyruvate + NADH + H+ (R01513, EC 1.1.1.95). Catalysed by D-3-phosphoglycerate dehydrogenase / 2-oxoglutarate reductase: AW729_10050.
  D-Ribose 5-phosphate <=> 5-Phospho-alpha-D-ribose 1-diphosphate. ATP + D-Ribose 5-phosphate <=> AMP + 5-Phospho-alpha-D-ribose 1-diphosphate (R01049, EC 2.7.6.1). Catalysed by ribose-phosphate pyrophosphokinase: AW729_09605.
  L-Serine <=> O-Acetyl-L-serine. L-Serine + Acetyl-CoA <=> O-Acetyl-L-serine + CoA (R00586, EC 2.3.1.30). Catalysed by serine O-acetyltransferase: AW729_03300.
  Hydrogen sulfide + O-Acetyl-L-serine <=> Acetate + L-Cysteine. O-Acetyl-L-serine + Hydrogen sulfide <=> L-Cysteine + Acetate (R00897, EC 2.5.1.47). Catalysed by cysteine synthase: AW729_03305, AW729_05585.
  L-Serine <=> 5,10-Methylenetetrahydromethanopterin. L-Serine + 5,6,7,8-Tetrahydromethanopterin <=> 5,10-Methylenetetrahydromethanopterin + Glycine + H2O (R09099, EC 2.1.2.1). Catalysed by glycine hydroxymethyltransferase: AW729_08030.
  2-Phospho-D-glycerate <=> 3-Phospho-D-glycerate (R01518, EC 5.4.2.12). Catalysed by 2,3-bisphosphoglycerate-independent phosphoglycerate mutase: AW729_03625, AW729_09140.
  4-Hydroxybenzoate <=> Phenol. 4-Hydroxybenzoate <=> Phenol + CO2 (R01238, EC 4.1.1.61). Catalysed by flavin prenyltransferase: AW729_06745.
  Formate <=> CO2. Formate + Coenzyme F420 <=> CO2 + Reduced coenzyme F420 (R10797, EC 1.17.98.3). Catalysed by formate dehydrogenase (coenzyme F420) beta subunit: AW729_02755; formate dehydrogenase (coenzyme F420) alpha subunit: AW729_02760.
  Formylmethanofuran <=> Formate. Formylmethanofuran + H2O <=> Formate + Methanofuran (R08060, EC 1.2.7.12). Catalysed by formylmethanofuran dehydrogenase subunit A: AW729_05965; formylmethanofuran dehydrogenase subunit B: AW729_05970; formylmethanofuran dehydrogenase subunit C: AW729_05960; formylmethanofuran dehydrogenase subunit D: AW729_05975; 4Fe-4S ferredoxin: AW729_05980.
  Links Coenzyme M + 5-Methyl-H4SPT and 2-(Methylthio)ethanesulfonate + Tetrahydrosarcinapterin. 5-Methyl-H4SPT + Coenzyme M + 2 Sodium cation(side 1) <=> Tetrahydrosarcinapterin + 2-(Methylthio)ethanesulfonate + 2 Sodium cation(side 2) (R12291, EC 7.2.1.4). Catalysed by tetrahydromethanopterin S-methyltransferase subunit A: AW729_05615; tetrahydromethanopterin S-methyltransferase subunit C: AW729_05625; tetrahydromethanopterin S-methyltransferase subunit D: AW729_05630; tetrahydromethanopterin S-methyltransferase subunit E: AW729_05635; tetrahydromethanopterin S-methyltransferase subunit F: AW729_05610; tetrahydromethanopterin S-methyltransferase subunit G: AW729_05605; tetrahydromethanopterin S-methyltransferase subunit H: AW729_05600.
  Formaldehyde <=> 5,10-Methylenetetrahydromethanopterin. 5,6,7,8-Tetrahydromethanopterin + Formaldehyde <=> 5,10-Methylenetetrahydromethanopterin + H2O (R08058, EC 4.2.1.147). Catalysed by bifunctional enzyme Fae/Hps: AW729_07875.
  Methylamine <=> N-Methyl-L-glutamate. Methylamine + L-Glutamate <=> Ammonia + N-Methyl-L-glutamate (R01586, EC 2.1.1.21). Catalysed by methylamine---glutamate N-methyltransferase subunit A: AW729_02085; methylamine---glutamate N-methyltransferase subunit B: AW729_02090; methylamine---glutamate N-methyltransferase subunit C: AW729_02100.
  Coenzyme F420 <=> Reduced coenzyme F420. Coenzyme F420 + Hydrogen <=> Reduced coenzyme F420 (R03025, EC 1.12.98.1). Catalysed by coenzyme F420 hydrogenase subunit alpha: AW729_09120; coenzyme F420 hydrogenase subunit beta: AW729_02095, AW729_09105; coenzyme F420 hydrogenase subunit delta: AW729_07750, AW729_09115; coenzyme F420 hydrogenase subunit gamma: AW729_09110.
  L-Aspartate 4-semialdehyde <=> (2S,4S)-4-Hydroxy-2,3,4,5-tetrahydrodipicolinate. L-Aspartate 4-semialdehyde + Pyruvate <=> (2S,4S)-4-Hydroxy-2,3,4,5-tetrahydrodipicolinate + H2O (R10147, EC 4.3.3.7). Catalysed by 4-hydroxy-tetrahydrodipicolinate synthase: AW729_06585.
  Ammonia <=> L-Glutamine. ATP + L-Glutamate + Ammonia <=> ADP + Orthophosphate + L-Glutamine (R00253, EC 6.3.1.2). Catalysed by glutamine synthetase: AW729_02105, AW729_06005.
  D-Glucose 1-phosphate <=> UDP-glucose. UTP + D-Glucose 1-phosphate <=> Diphosphate + UDP-glucose (R00289, EC 2.7.7.9). Catalysed by UTP--glucose-1-phosphate uridylyltransferase: AW729_03830, AW729_10305.
  UDP-glucose <=> UDP-glucuronate. UDP-glucose + H2O + 2 NAD+ <=> UDP-glucuronate + 2 NADH + 2 H+ (R00286, EC 1.1.1.22). Catalysed by UDPglucose 6-dehydrogenase: AW729_01025, AW729_06075.
  O-Phospho-L-serine <=> L-Serine. O-Phospho-L-serine + H2O <=> L-Serine + Orthophosphate (R00582, EC 3.1.3.3). Catalysed by phosphoserine phosphatase: AW729_10335.
  D-Fructose 1-phosphate <=> Glycerone phosphate. D-Fructose 1-phosphate <=> Glycerone phosphate + D-Glyceraldehyde (R02568, EC 4.1.2.13). Catalysed by fructose 1,6-bisphosphate aldolase/phosphatase: AW729_04710; fructose-bisphosphate aldolase / 2-amino-3,7-dideoxy-D-threo-hept-6-ulosonate synthase: AW729_06715.
  D-Glucose 1-phosphate <=> alpha-D-Glucose 6-phosphate (R00959, EC 5.4.2.2). Catalysed by phosphomannomutase / phosphoglucomutase: AW729_05860.
  O-Phospho-L-homoserine <=> L-Threonine. O-Phospho-L-homoserine + H2O <=> L-Threonine + Orthophosphate (R01466, EC 4.2.3.1). Catalysed by threonine synthase: AW729_04310.
  L-Homoserine <=> L-Aspartate 4-semialdehyde. L-Homoserine + NAD+ <=> L-Aspartate 4-semialdehyde + NADH + H+ (R01773, EC 1.1.1.3). Catalysed by homoserine dehydrogenase: AW729_03635.
  L-Homoserine <=> L-Aspartate 4-semialdehyde. L-Homoserine + NADP+ <=> L-Aspartate 4-semialdehyde + NADPH + H+ (R01775, EC 1.1.1.3). Catalysed by homoserine dehydrogenase: AW729_03635.
  L-Homoserine <=> O-Succinyl-L-homoserine. Succinyl-CoA + L-Homoserine <=> CoA + O-Succinyl-L-homoserine (R01777, EC 2.3.1.46). Catalysed by homoserine O-acetyltransferase/O-succinyltransferase: AW729_04715, AW729_07685.
  LL-2,6-Diaminoheptanedioate <=> meso-2,6-Diaminoheptanedioate (R02735, EC 5.1.1.7). Catalysed by diaminopimelate epimerase: AW729_07370.
  meso-2,6-Diaminoheptanedioate <=> L-Lysine. meso-2,6-Diaminoheptanedioate <=> L-Lysine + CO2 (R00451, EC 4.1.1.20). Catalysed by diaminopimelate decarboxylase: AW729_07375.
  L-Fuculose 1-phosphate <=> (S)-Lactaldehyde + Glycerone phosphate. L-Fuculose 1-phosphate <=> Glycerone phosphate + (S)-Lactaldehyde (R02262, EC 4.1.2.17). Catalysed by L-fuculose-phosphate aldolase: AW729_07345.
  2-Carboxy-2,5-dihydro-5-oxofuran-2-acetate <=> 2-Oxo-2,3-dihydrofuran-5-acetate. 2-Carboxy-2,5-dihydro-5-oxofuran-2-acetate <=> 2-Oxo-2,3-dihydrofuran-5-acetate + CO2 (R03470, EC 4.1.1.44). Catalysed by 4-carboxymuconolactone decarboxylase: AW729_01870, AW729_03135.
  2,3,4,5-Tetrahydrodipicolinate <=> (2S,4S)-4-Hydroxy-2,3,4,5-tetrahydrodipicolinate. 2,3,4,5-Tetrahydrodipicolinate + NAD+ + H2O <=> (2S,4S)-4-Hydroxy-2,3,4,5-tetrahydrodipicolinate + NADH + H+ (R04198, EC 1.17.1.8). Catalysed by 4-hydroxy-tetrahydrodipicolinate reductase: AW729_06580.
  2,3,4,5-Tetrahydrodipicolinate <=> (2S,4S)-4-Hydroxy-2,3,4,5-tetrahydrodipicolinate. 2,3,4,5-Tetrahydrodipicolinate + NADP+ + H2O <=> (2S,4S)-4-Hydroxy-2,3,4,5-tetrahydrodipicolinate + NADPH + H+ (R04199, EC 1.17.1.8). Catalysed by 4-hydroxy-tetrahydrodipicolinate reductase: AW729_06580.
  N-Succinyl-LL-2,6-diaminoheptanedioate <=> N-Succinyl-2-L-amino-6-oxoheptanedioate. N-Succinyl-LL-2,6-diaminoheptanedioate + 2-Oxoglutarate <=> N-Succinyl-2-L-amino-6-oxoheptanedioate + L-Glutamate (R04475, EC 2.6.1.17). Catalysed by acetylornithine/N-succinyldiaminopimelate aminotransferase: AW729_07060.
  2,4-Diamino-6-nitrotoluene <=> 2,4-Diamino-6-hydroxylaminotoluene (R08034, EC 1.2.7.1). Catalysed by pyruvate ferredoxin oxidoreductase alpha subunit: porA; pyruvate ferredoxin oxidoreductase beta subunit: AW729_05405; pyruvate ferredoxin oxidoreductase delta subunit: AW729_05415; pyruvate ferredoxin oxidoreductase gamma subunit: AW729_05420.

[Other genes on the map]
  AW729_04910: ABC transporter ATP-binding protein [K00400]
  AW729_05090: methyl coenzyme M reductase system component A2 [K00400]
  AW729_05640: methyl-coenzyme M reductase I operon protein C [K03421]
  AW729_05490: methyl-coenzyme M reductase operon protein D [K03422]

The pathway described above: Microbial metabolism in diverse environments - Methanosphaera sp. BMS
KEGG pathway metb01120
Class: Pathway map

[Modules complete in this genome]
  Coenzyme M biosynthesis (M00358)
  Methanogenesis, methanol => methane (M00356)
  F420 biosynthesis, archaea (M00378)
  Incomplete reductive citrate cycle, acetyl-CoA => oxoglutarate (M00620)
  2-Oxocarboxylic acid chain extension, 2-oxoglutarate => 2-oxoadipate => 2-oxopimelate => 2-oxosuberate (M00608)
  Pentose phosphate pathway, archaea, fructose-6P => ribose-5P (M00580)

[Related pathways]
  Glycolysis / Gluconeogenesis; Citrate cycle (TCA cycle); Pentose phosphate pathway; Fructose and mannose metabolism; Purine metabolism; Glycine, serine and threonine metabolism; Lysine biosynthesis; Lysine degradation; Tyrosine metabolism; Phenylalanine metabolism; Benzoate degradation; Phosphonate and phosphinate metabolism; Inositol phosphate metabolism; Pyruvate metabolism; Glyoxylate and dicarboxylate metabolism; Methane metabolism; Carbon fixation by Calvin cycle; Other carbon fixation pathways; Vitamin B6 metabolism; Nicotinate and nicotinamide metabolism; Nitrogen metabolism; Sulfur metabolism
